One subsystem of bin_126 (David-Lee86/min-com-choc), a genome-scale metabolic model of an organism or community that the file does not name: 4 reactions and 8 genes.

1. Succinyl-CoA:glycine C-succinyl-transferase(decarboxylating)
   H+ + glycine + succinyl-CoA => CO2 + CoA + 5-aminolevulinate  (cytosol)
   Genes: bin_126_contig2_168052_169359_+

2. 5-Aminolevulinate hydro-lyase(adding 5-aminolevulinate and
   2 5-aminolevulinate => H+ + 2 H2O + porphobilinogen  (cytosol)
   Genes: (bin_126_contig1_133090_133329_-) or (bin_126_contig1_132653_133081_-) or (bin_126_contig1_132447_132704_-)

3. Porphobilinogen ammonia-lyase (polymerizing)
   4 porphobilinogen + H2O => preuroporphyrinogen + 4 ammonium  (cytosol)
   Genes: (bin_126_contig2_921494_921922_+) or (bin_126_contig2_920820_921392_+)

4. Hydroxymethylbilane hydro-lyase(cyclizing)
   preuroporphyrinogen => uroporphyrinogen-III + H2O  (cytosol)
   Genes: (bin_126_contig2_922520_922762_+) or (bin_126_contig2_922036_922428_+)

Subsystem: tetrapyrrole biosynthesis II (from glycine)